AGORA2 Staphylococcus aureus subsp aureus 65 1322: genome-scale metabolic model of Staphylococcus aureus subsp aureus 65 1322 (version 2.01)
AGORA2 reconstructs the metabolism of human-associated microbes: drafts from KBase/ModelSEED refined with the DEMETER pipeline (Heinken et al. 2023, PMID 36658342).

The model has 1380 reactions, 1153 metabolites and 818 genes. Metabolites by compartment: cytosol 991, extracellular space 162.

Subsystems (reactions, genes):
- Transport, extracellular: 184, 147
- Exchange/demand reaction: 179, 111
- Glycerophospholipid metabolism: 160, 21
- Fatty acid synthesis: 119, 9
- Cell wall biosynthesis: 74, 31
- Nucleotide interconversion: 67, 30
- Valine, leucine, and isoleucine metabolism: 34, 26
- Glycolysis/gluconeogenesis: 31, 30
- Ubiquinone and other terpenoid-quinone biosynthesis: 24, 11
- Folate metabolism: 24, 18
- Pyrimidine synthesis: 23, 14
- Citric acid cycle: 22, 21
- Arginine and proline metabolism: 22, 26
- Pyruvate metabolism: 22, 26
- Glycine, serine, alanine, and threonine metabolism: 21, 22
- Pentose phosphate pathway: 20, 19
- Methionine and cysteine metabolism: 19, 20
- Peptide metabolism: 18, 3
- Histidine metabolism: 17, 16
- Aminosugar metabolism: 13, 15
- Vitamin B2 metabolism: 13, 12
- Reactions with no subsystem: 13, 19
- Vitamin B12 metabolism: 11, 3
- CoA synthesis: 11, 10
- Purine synthesis: 11, 13
- Phenylalanine metabolism: 11, 11
- Purine catabolism: 10, 9
- Heme synthesis: 10, 10
- Pyrimidine catabolism: 10, 4
- NAD metabolism: 10, 8
- Galactose metabolism: 9, 6
- Tryptophan metabolism: 9, 14
- Fatty acid oxidation: 9, 8
- Thiamine metabolism: 9, 9
- Alanine and aspartate metabolism: 8, 8
- Lysine metabolism: 7, 7
- Urea cycle: 7, 6
- Glutamate metabolism: 7, 8
- Terpenoid backbone biosynthesis: 7, 5
- Glyoxylate and dicarboxylate metabolism: 7, 10
- Glutathione metabolism: 6, 4
- Cholesterol metabolism: 6, 5
- Fructose and mannose metabolism: 6, 6
- Propanoate metabolism: 5, 7
- Squalene and cholesterol synthesis: 5, 5
- Starch and sucrose metabolism: 5, 4
- Unassigned: 5, 4
- Beta-alanine metabolism: 4, 3
- Drug metabolism: 4, 3
- Butanoate metabolism: 4, 5
- Nucleotide salvage pathway: 4, 4
- Biotin metabolism: 4, 5
- Pentose and glucuronate interconversions: 3, 3
- Tetrahydrobiopterin metabolism: 3, 2
- Naphthalene degradation: 3, 1
- Inositol phosphate metabolism: 3, 1
- Tyrosine metabolism: 3, 4
- ROS detoxification: 3, 8
- Polycyclic aromatic hydrocarbon degradation: 2, 1
- Vitamin B6 metabolism: 2, 3
- Aminobenzoate degradation: 2, 2
- Methane metabolism: 2, 2
- Oxidative phosphorylation: 2, 5
- tRNA Charging: 2, 2
- Nitrogen metabolism: 2, 1
- Sulfur metabolism: 2, 5
- Benzoate degradation: 1, 1
- Miscellaneous: 1, 0
- Selenoamino acid metabolism: 1, 1
- Biosynthesis of siderophore group nonribosomal peptides: 1, 1
- Lipoate metabolism: 1, 2
- Others: 1, 1